One subsystem of Caenorhabditis_elegans_metabolic_network_model_iCEL1273 (LewisLabUCSD/celegans_reconciliation), a genome-scale metabolic model of Caenorhabditis elegans: 17 reactions and 8 genes.

1. dihydrofolate:NAD+ oxidoreductase
   Folate + NADH <=> 7,8-Dihydrofolate + NAD+  (cytosol)
   Genes: dhfr-1

2. 5,6,7,8-tetrahydrofolate:NAD+ oxidoreductase
   7,8-Dihydrofolate + H+ + NADH <=> NAD+ + 5,6,7,8-Tetrahydrofolate  (cytosol)
   Genes: dhfr-1

3. 5,6,7,8-tetrahydrofolate:NADP+ oxidoreductase
   7,8-Dihydrofolate + H+ + NADPH <=> NADP+ + 5,6,7,8-Tetrahydrofolate  (cytosol)
   Genes: dhfr-1

4. Formate:tetrahydrofolate ligase (ADP-forming)
   ATP + Formate + 5,6,7,8-Tetrahydrofolate <=> 10-Formyltetrahydrofolate + ADP + Phosphate  (cytosol)
   Genes: K07E3.4

5. 5,10-Methenyltetrahydrofolate 5-hydrolase (decyclizing)
   H2O + 5,10-Methenyltetrahydrofolate <=> 10-Formyltetrahydrofolate + H+  (cytosol)
   Genes: K07E3.4 or dao-3

6. 10-formyltetrahydrofolate:NADP+ oxidoreductase
   10-Formyltetrahydrofolate + H2O + NADP+ => CO2 + H+ + NADPH + 5,6,7,8-Tetrahydrofolate  (cytosol)
   Genes: alh-3

7. 5'-Phosphoribosyl-N-formylglycinamide formation by 5,10-Methenyltetrahydrofolate
   N1-(5-Phospho-D-ribosyl)glycinamide + 5,10-Methenyltetrahydrofolate + H2O <=> N2-Formyl-N1-(5-phospho-D-ribosyl)glycinamide + 5,6,7,8-Tetrahydrofolate + 2 H+  (cytosol)
   Genes: F38B6.4

8. dihydrofolate:NADP+ oxidoreductase
   Folate + NADPH <=> 7,8-Dihydrofolate + NADP+  (cytosol)
   Genes: dhfr-1

9. 5,10-methylenetetrahydrofolate:NADP+ oxidoreductase
   5,10-Methylenetetrahydrofolate + NADP+ <=> 5,10-Methenyltetrahydrofolate + NADPH  (mitochondria)
   Genes: K07E3.4

10. 5,10-Methenyltetrahydrofolate 5-hydrolase (decyclizing)
   H2O + 5,10-Methenyltetrahydrofolate <=> 10-Formyltetrahydrofolate + H+  (mitochondria)
   Genes: K07E3.4 or dao-3

11. Formate:tetrahydrofolate ligase (ADP-forming)
   ATP + Formate + 5,6,7,8-Tetrahydrofolate <=> 10-Formyltetrahydrofolate + ADP + Phosphate  (mitochondria)
   Genes: K07E3.4

12. S-Aminomethyldihydrolipoylprotein:(6S)-tetrahydrofolate aminomethyltransferase (ammonia-forming)
   H2O + 5,10-Methenyltetrahydrofolate <=> 5-Formyltetrahydrofolate + H+  (mitochondria)
   Genes: gcst-1

13. 5-Formyltetrahydrofolate cyclo-ligase (ADP-forming)
   5-Formyltetrahydrofolate + ATP => ADP + 5,10-Methenyltetrahydrofolate + Phosphate  (mitochondria)
   Genes: Y106G6E.4

14. 5,10-methylenetetrahydrofolate:NADP+ oxidoreductase
   5,10-Methylenetetrahydrofolate + NADP+ <=> 5,10-Methenyltetrahydrofolate + NADPH  (cytosol)
   Genes: K07E3.4

15. 5,10-methylenetetrahydrofolate:NAD+ oxidoreductase
   5,10-Methylenetetrahydrofolate + NAD+ <=> 5,10-Methenyltetrahydrofolate + NADH  (cytosol)
   Genes: dao-3

16. 5-methyltetrahydrofolate:NADP+ oxidoreductase
   2 H+ + 5,10-Methylenetetrahydrofolate + NADPH <=> 5-Methyltetrahydrofolate + NADP+  (cytosol)
   Genes: mthf-1

17. 5-methyltetrahydrofolate:NAD+ oxidoreductase
   2 H+ + 5,10-Methylenetetrahydrofolate + NADH <=> 5-Methyltetrahydrofolate + NAD+  (cytosol)
   Genes: mthf-1

Genes: dhfr-1, K07E3.4, dao-3, gcst-1, Y106G6E.4, mthf-1, alh-3, F38B6.4

Subsystem: One carbon pool by folate